iDT1278_n (alexander-alleman/Azotobactervinelandii_metabolicmodel): Metabolite Repair
Organism: an organism or community that the file does not name
8 reactions and 2 genes.
The model file names no subsystems; reactions are grouped by the subsystem or pathway that their identifiers have in BiGG, VMH, KEGG or MetaCyc, so a group may be only a fragment of its pathway.

- H2O + NADPH -> (R)-NADPHX in the cytosol. NADPH hydratase, encoded by Avin_25890.
- (R)-NADPHX <-> (S)-NADPHX in the cytosol. NADPHX epimerase, encoded by Avin_07490.
- ADP + (S)-NADPHX -> H+ + Phosphate + NADPH + AMP in the cytosol. NADPHX dehydratase, encoded by Avin_07490.
- H2O + NADPH -> (S)-NADPHX in the cytosol. NADPH hydratase, encoded by Avin_25890.
- H2O + NADH -> Adenosine 5'-(3-{5-[(2S)-5-carbamoyl-2-hydroxy-3,4-dihydropyridin-1-yl]-5-deoxy-?-D-ribofuranosyl} dihydrogen diphosphate) in the cytosol. NADH hydratase, encoded by Avin_25890.
- ADP + Adenosine 5'-(3-{5-[(2S)-5-carbamoyl-2-hydroxy-3,4-dihydropyridin-1-yl]-5-deoxy-?-D-ribofuranosyl} dihydrogen diphosphate) -> H+ + Phosphate + NADH + AMP in the cytosol. NADHX dehydratase, encoded by Avin_07490.
- Adenosine 5'-(3-{5-[(2S)-5-carbamoyl-2-hydroxy-3,4-dihydropyridin-1-yl]-5-deoxy-?-D-ribofuranosyl} dihydrogen diphosphate) <-> (R)-NADHX in the cytosol. NADHX epimerase, encoded by Avin_07490.
- H2O + NADH -> (R)-NADHX in the cytosol. NADH hydratase, encoded by Avin_25890.